One subsystem of Pseudomonas putida KT2440 (brsynth/rptools), a genome-scale metabolic model of Pseudomonas putida KT2440: 14 reactions and 12 genes.

reaction | equation | compartment | EC | gene rule | PMID
RA7908584 | 4 H(+) + uroporphyrinogen I -> 4 CO2 + coproporphyrinogen I | cytoplasm | 4.1.1.37 | DCUP_PSEPK | -
R1D4F4F2 | H(+) + NADPH + Glu-tRNA(Glu) -> (S)-4-amino-5-oxopentanoate + NADP(+) + tRNA(Glu) | cytoplasm | 1.2.1.70 | HEM1_PSEPK | -
R8B9B0F03 | (S)-4-amino-5-oxopentanoate -> 5-aminolevulinate | cytoplasm | 5.4.3.8 | GSA_PSEPK | -
RBC32739D | 2 5-aminolevulinate -> H(+) + 2 H2O + porphobilinogen | cytoplasm | 4.2.1.24 | Q88HN1_PSEPK or Q88IT6_PSEPK | -
R1F7067FD | H2O + 4 porphobilinogen -> 4 NH4(+) + preuroporphyrinogen(8-) | cytoplasm | 2.5.1.61, 4.3.1.8 | HEM3_PSEPK | -
R40D1D1F | preuroporphyrinogen(8-) -> H2O + uroporphyrinogen III | cytoplasm | 4.2.1.75 | Q88RE4_PSEPK | -
R4799A1CC | 4 H(+) + uroporphyrinogen III -> 4 CO2 + coproporphyrinogen III | cytoplasm | 4.1.1.37 | DCUP_PSEPK | -
R8C29940F | 2 S-adenosyl-L-methionine + coproporphyrinogen III -> 2 CO2 + 2 5'-deoxyadenosine + protoporphyrinogen IX + 2 L-methionine | cytoplasm | 1.3.98.3, 1.3.99.22 | Q88F35_PSEPK | -
R585D4905 | 2 protoporphyrinogen IX + 3 O2 -> 6 H2O + 2 protoporphyrin IX | cytoplasm | 1.3.3.4 | - | -
RE7CA1416 | 2 H(+) + O2 + coproporphyrinogen III -> 2 CO2 + 2 H2O + protoporphyrinogen IX | cytoplasm | 1.3.3.3 | HEM6_PSEPK | -
RC2158FA0 | 2 S-adenosyl-L-methionine + uroporphyrinogen III -> H(+) + 2 S-adenosyl-L-homocysteine + precorrin-2 | cytoplasm | 2.1.1.107 | CYSG_PSEPK or Q88L45_PSEPK | -
RC5502FE5 | precorrin-2 + NAD(+) -> 2 H(+) + NADH + sirohydrochlorin | cytoplasm | 1.3.1.76 | CYSG_PSEPK | -
RA52020E4 | Fe(2+) + sirohydrochlorin -> 2 H(+) + siroheme | cytoplasm | 4.99.1.4 | CYSG_PSEPK | -
RB9D38C7E | ATP + L-glutamate + tRNA(Glu) -> diphosphate + AMP + Glu-tRNA(Glu) | cytoplasm | 6.1.1.17, 6.1.1.24 | SYE_PSEPK | -

Genes: HEM1_PSEPK, HEM3_PSEPK, Q88RE4_PSEPK, DCUP_PSEPK, GSA_PSEPK, Q88F35_PSEPK, CYSG_PSEPK, SYE_PSEPK, Q88HN1_PSEPK, Q88IT6_PSEPK, Q88L45_PSEPK, HEM6_PSEPK

Subsystem: seed:Heme and Siroheme Biosynthesis/Uroporphyrinogen III to Siroheme